Gut microbiome atlas model msp_0835: beta-Alanine metabolism
Organism: Clostridiales bacterium 41 21 two genomes (metagenomic species pangenome msp_0835)
3 reactions.
The model file names no subsystems; reactions are grouped by the subsystem or pathway that their identifiers have in BiGG, VMH, KEGG or MetaCyc, so a group may be only a fragment of its pathway.

1. 3-Oxopropanoate:NAD+ oxidoreductase (decarboxylating,, EC 1.2.1.18, 1.2.1.27
   NAD + CoA + 3-Oxopropanoate → NADH + CO2 + Acetyl-CoA  (cytosol)

2. 3-Oxopropanoate:NADP+ oxidoreductase (decarboxylating,, EC 1.2.1.18
   NADP + CoA + 3-Oxopropanoate → NADPH + CO2 + Acetyl-CoA  (cytosol)

3. Propanoyl-CoA:(acceptor) 2,3-oxidoreductase, EC 1.3.99.3
   Acrylyl-CoA + FADH2 → FAD + Propionyl-CoA  (cytosol)